Cardiolipin Biosynthesis CL(12:0/a-13:0/17:0/17:0) (SMP0191728)

Organism: Homo sapiens
Category: Metabolite Pathway / Metabolic

Description:
Cardiolipin (CL) is an important component of the inner mitochondrial membrane where it constitutes about 20% of the total lipid composition. It is essential for the optimal function of numerous enzymes that are involved in mitochondrial energy metabolism (Wikipedia). Cardiolipin biosynthesis occurs mainly in the mitochondria, but there also exists an alternative synthesis route for CDP-diacylglycerol that takes place in the endoplasmic reticulum. This second route may supplement this pathway. All membrane-localized enzymes are coloured dark green in the image. First, dihydroxyacetone phosphate (or glycerone phosphate) from glycolysis is used by the cytosolic enzyme glycerol-3-phosphate dehydrogenase [NAD(+)] to synthesize sn-glycerol 3-phosphate. Second, the mitochondrial outer membrane enzyme glycerol-3-phosphate acyltransferase esterifies an acyl-group to the sn-1 position of sn-glycerol 3-phosphate to form 1-acyl-sn-glycerol 3-phosphate (lysophosphatidic acid or LPA). Third, the enzyme 1-acyl-sn-glycerol-3-phosphate acyltransferase converts LPA into phosphatidic acid (PA or 1,2-diacyl-sn-glycerol 3-phosphate) by esterifying an acyl-group to the sn-2 position of the glycerol backbone. PA is then transferred to the inner mitochondrial membrane to continue cardiolipin synthesis. Fourth, magnesium-dependent phosphatidate cytidylyltransferase catalyzes the conversion of PA into CDP-diacylglycerol. Fifth, CDP-diacylglycerol--glycerol-3-phosphate 3-phosphatidyltransferase synthesizes phosphatidylglycerophosphate (PGP). Sixth, phosphatidylglycerophosphatase and protein-tyrosine phosphatase dephosphorylates PGP to form phosphatidylglycerol (PG). Last, cardiolipin synthase catalyzes the synthesis of cardiolipin by transferring a phosphatidyl group from a second CDP-diacylglycerol to PG. It requires a divalent metal cation cofactor.

References:
PMID 16678169, PMID 21173190, PMID 22409430, PMID 18238778, PMID 16460752, PMID 24549054, PMID 7772607, PMID 14702039, PMID 17974005